One subsystem of Path2Models BMID000000140773, a genome-scale metabolic model of Rickettsia rhipicephali (strain 3-7-female6-CWPP): 11 reactions and 11 genes.
The model assigns no subsystems; reactions are grouped by the KEGG pathway of their KEGG reaction, so a group may be only a fragment of its pathway. Arrows are two-way because the pipeline did not curate directions.

1. succinyl-CoA:glycine C-succinyltransferase (decarboxylating), EC 2.3.1.37
   H(+) + glycine + succinyl-CoA(5-) <-> CoA + CO(2) + 5-aminolevulinate  (intracellular)
   Genes: MCC_00105

2. 5-aminolevulinate hydro-lyase (adding 5-aminolevulinate and cyclizing; porphobilinogen-forming), EC 4.2.1.24
   H(+) + 2 H2O + porphobilinogen(1-) <-> 2 5-aminolevulinate  (intracellular)
   Genes: MCC_05120

3. coproporphyrinogen-III:S-adenosyl-L-methionine oxidoreductase(decarboxylating), EC 1.3.99.22
   2 CO(2) + 2 5'-deoxyadenosine + protoporphyrinogen(2-) + 2 L-methionine zwitterion <-> 2 S-adenosyl-L-methionine + coproporphyrinogen III(4-)  (intracellular)
   Genes: MCC_01775 or MCC_00750

4. Coproporphyrinogen:oxygen oxidoreductase(decarboxylating), EC 1.3.3.3
   2 H(+) + dioxygen + coproporphyrinogen III(4-) <-> 2 CO(2) + 2 H2O + protoporphyrinogen(2-)  (intracellular)
   Genes: MCC_00750 or MCC_01775

5. Uroporphyrinogen-III carboxy-lyase, EC 4.1.1.37
   4 H(+) + uroporphyrinogen III(8-) <-> 4 CO(2) + coproporphyrinogen III(4-)  (intracellular)
   Genes: MCC_00725

6. Uroporphyrinogen I carboxy-lyase, EC 4.1.1.37
   4 H(+) + uroporphyrinogen I <-> 4 CO(2) + coproporphyrinogen I  (intracellular)
   Genes: MCC_00725

7. protoheme IX farnesyltransferase, EC 2.5.1.-
   H2O + heme b + Farnesyl diphosphate <-> diphosphate(3-) + ferroheme o  (intracellular)
   Genes: MCC_03215

8. R07412
   ferroheme o <-> heme a  (intracellular)
   Genes: MCC_02500

9. L-glutamate:tRNA(Glu) ligase (AMP-forming), EC 6.1.1.17, 6.1.1.24
   ATP + L-glutamate + tRNA(Glu) <-> diphosphate(3-) + AMP + L-glutamyl-tRNA(Glu)  (intracellular)
   Genes: MCC_03085 or MCC_05955

10. protoheme ferro-lyase (protoporphyrin-forming), EC 4.99.1.1
   2 H(+) + heme b <-> Fe(2+) + Protoporphyrin  (intracellular)
   Genes: MCC_00730

11. porphobilinogen:(4-[2-carboxyethyl]-3-[carboxymethyl]pyrrol-2-yl)methyltransferase (hydrolysing), EC 2.5.1.61, 4.2.1.24, 4.3.1.8
   H2O + 4 porphobilinogen(1-) <-> 4 NH4(+) + preuroporphyrinogen(8-)  (intracellular)
   Genes: MCC_04875

Subsystem: Porphyrin and chlorophyll metabolism